Sterol Metabolism in an organism or community that the file does not name
Subsystem of imIsor_annotated_hierarchical (weilandtd/flux-transfomer), a genome-scale metabolic model of an organism or community that the file does not name. It holds 12 reactions.
The model file names no subsystems; reactions are grouped by the subsystem or pathway that their identifiers have in BiGG, VMH, KEGG or MetaCyc, so a group may be only a fragment of its pathway.

1. C 14 sterol reductase (C14STR_c)
   4,4-dimethyl-5alpha-cholesta-8,14,24-trien-3beta-ol + H+ + NADPH => 14-demethyllanosterol + NADP(+)  (cytosol)

2. C 3 sterol dehydrogenase  zymosterol (C3STDH2_c), EC 5.3.3.1
   NADP(+) + zymosterol intermediate 1c => CO2 + NADPH + zymosterol intermediate 2  (cytosol)

3. C 3 sterol keto reductase  zymosterol (C3STKR2_c)
   H+ + NADPH + zymosterol intermediate 2 => NADP(+) + zymosterol  (cytosol)

4. S adenosyl methionine delta 24 sterol c methyltransferase (SAM24MT_c), EC 2.1.1.41
   S-adenosyl-L-methionine + zymosterol => S-adenosyl-L-homocysteine + fecosterol + H+  (cytosol)

5. C 8 sterol isomerase (C8STI_c)
   fecosterol => episterol  (cytosol)

6. C 5 sterol desaturase (C5STDS_c)
   episterol + H+ + NADPH + oxygen => ergosta-5,7,24(28)-trien-3beta-ol + 2 H2O + NADP(+)  (cytosol)

7. C 3 sterol dehydrogenase  4 methylzymosterol (C3STDH1_c), EC 5.3.3.1
   4beta-methylzymosterol-4alpha-carboxylic acid + NAD => 3-dehydro-4-methylzymosterol + CO2 + NADH  (cytosol)

8. C 3 sterol keto reductase  4 methylzymosterol (C3STKR1_c), EC 1.1.1.270
   3-dehydro-4-methylzymosterol + H+ + NADPH => 4alpha-methylzymosterol + NADP(+)  (cytosol)

9. C 4 sterol methyl oxidase  4 4 dimethylzymosterol (C4STMO1_c)
   4alpha-methylzymosterol + H+ + NADPH + oxygen => H2O + NADP(+) + zymosterol intermediate 1a  (cytosol)

10. C 4 sterol methyl oxidase  4 methylzymosterol (C4STMO2_c)
   H+ + NADPH + oxygen + zymosterol intermediate 1a => 2 H2O + NADP(+) + zymosterol intermediate 1b  (cytosol)

11. Lanosterol synthase (LNSTLS_c), EC 5.4.99.7
   (S)-2,3-epoxysqualene => lanosterol  (cytosol)

12. Squalene synthase (SQLS_c), EC 2.5.1.21
   2 farnesyl diphosphate + H+ + NADPH => NADP(+) + 2 diphosphate + squalene  (cytosol)